filtered-Reactions.tbl (DriesClose/Validation-PaRMMoSaHN): lactate fermentation to acetate, CO2 and hydrogen (Desulfovibrionales)
Organism: an organism or community that the file does not name
4 reactions and 4 genes.

- ATP + Acetate <-> ADP + Acetylphosphate in the cytosol. ATP:acetate phosphotransferase (EC 2.7.2.1), encoded by EGBHEG_19490. KEGG R00315; MetaNetX MNXR95269.
- H+ + CO2 + Acetyl-CoA + 2 Reducedferredoxin <-> Pyruvate + CoA + 2 Oxidizedferredoxin in the cytosol. pyruvate ferredoxin oxidoreductase (EC 1.2.7.1, 1.2.7.2), encoded by EGBHEG_00510 or EGBHEG_09725 or EGBHEG_20805.
- 2 H+ + Pyruvate + CoA + FMN -> CO2 + Acetyl-CoA + FMNH2 in the cytosol. PDH2 (EC 1.2.7.1, 1.2.7.2), encoded by EGBHEG_00510 or EGBHEG_09725 or EGBHEG_20805.
- CoA + 2-Oxobutyrate + 2 Oxidizedferredoxin -> H+ + CO2 + Propionyl-CoA + 2 Reducedferredoxin in the cytosol. 2-oxobutanoate:ferredoxin 2-oxidoreductase (CoA-propionylating) (EC 1.2.7.1, 1.2.7.2), encoded by EGBHEG_00510 or EGBHEG_09725 or EGBHEG_20805.

Genes: EGBHEG_19490, EGBHEG_00510, EGBHEG_09725, EGBHEG_20805